Glycine, serine and threonine metabolism in Megamonas funiformis == rupellensis (metagenomic species pangenome msp_0134)
Subsystem of Gut microbiome atlas model msp_0134, a genome-scale metabolic model of Megamonas funiformis == rupellensis (metagenomic species pangenome msp_0134). It holds 27 reactions.
The model file names no subsystems; reactions are grouped by the subsystem or pathway that their identifiers have in BiGG, VMH, KEGG or MetaCyc, so a group may be only a fragment of its pathway.

- D-Serine => NH3 + Pyruvate in the cytosol. D-serine ammonia-lyase (EC 4.3.1.18), no gene assigned.
- CoA + L-2-Amino-acetoacetate => Acetyl-CoA + Glycine in the cytosol. Succinyl-CoA:glycine C-succinyl-transferase(decarboxylating) (EC 2.3.1.29, 2.3.1.37), no gene assigned.
- S-Adenosyl-L-methionine + Glycine => S-Adenosyl-homocysteine + H+ + Sarcosine in the cytosol. S-Adenosyl-L-methionine:glycine methyltransferase (EC 2.1.1.20, 2.1.1.156), no gene assigned.
- H2O + O2 + Sarcosine => H2O2 + Glycine + Formaldehyde in the cytosol. Sarcosine:oxygen oxidoreductase (demethylating) (EC 1.5.3.1), no gene assigned.
- Glycine + Acetaldehyde => L-Threonine in the cytosol. L-Threonine acetaldehyde-lyase (EC 4.1.2.5), no gene assigned.
- L-Threonine => NH3 + 2-Oxobutyrate in the cytosol. L-threonine ammonia-lyase (EC 4.3.1.19), no gene assigned.
- H2O + Cystathionine <=> NH3 + L-Cysteine + 2-Oxobutyrate in the cytosol. L-Cystathionine Lysteine-lyase (deaminating) (EC 4.4.1.1), no gene assigned.
- H2O + Glycine + 5-10-Methylenetetrahydrofolate <=> L-Serine + Tetrahydrofolate in the cytosol. 5,10-Methylenetetrahydrofolate:glycine hydroxymethyltransferase (EC 2.1.2.1), no gene assigned.
- L-Serine => NH3 + Pyruvate in the cytosol. L-serine ammonia-lyase (EC 4.2.1.13, 4.3.1.15, 4.3.1.17, 4.3.1.19), no gene assigned.
- L-Serine + Indoleglycerol phosphate => H2O + L-Tryptophan + Glyceraldehyde3-phosphate in the cytosol. L-Serine hydro-lyase (adding indoleglycerol-phosphate) (EC 4.2.1.20), no gene assigned.
- L-Serine + H2S => H2O + L-Cysteine in the cytosol. L-Serine hydro-lyase (adding homocysteine) (EC 4.2.1.22), no gene assigned.
- L-Serine + CDP-diacylglycerol => CMP + H+ + ps_BS in the cytosol. CDPdiacylglycerol:L-serine 3-O-phosphatidyltransferase (EC 2.7.8.8), no gene assigned.
- Tetrahydrofolate + S-Aminomethyldihydrolipoylprotein <=> NH3 + 5-10-Methylenetetrahydrofolate + Dihydrolipolprotein in the cytosol. S-aminomethyldihydrolipoylprotein:(6S)-tetrahydrofolate (EC 2.1.2.10), no gene assigned.
- NAD + Dihydrolipolprotein <=> NADH + H+ + Lipoylprotein in the cytosol. dihydrolipoylprotein:NAD+ oxidoreductase (EC 1.8.1.4), no gene assigned.
- Glycine + H+ + Lipoylprotein => CO2 + S-Aminomethyldihydrolipoylprotein in the cytosol. glycine:lipoylprotein oxidoreductase (decarboxylating and (EC 1.4.4.2), no gene assigned.
- ATP + L-Aspartate + H+ <=> ADP + 4-Phospho-L-aspartate in the cytosol. ATP:L-aspartate 4-phosphotransferase (EC 2.7.2.4), no gene assigned.
- NADP + Phosphate + L-Aspartate4-semialdehyde <=> NADPH + 4-Phospho-L-aspartate in the cytosol. L-Aspartate-4-semialdehyde:NADP+ oxidoreductase (phosphorylating) (EC 1.2.1.11), no gene assigned.
- H2O + phosphoserine => Phosphate + L-Serine + H+ in the cytosol. L-O-Phosphoserine phosphohydrolase (EC 3.1.3.3), no gene assigned.
- NADH + H+ + Hydroxypyruvate => NAD + Glycerate in the cytosol. D-Glycerate:NADP+ 2-oxidoreductase (EC 1.1.1.26, 1.1.1.29, 1.1.1.81), no gene assigned.
- NADPH + H+ + Hydroxypyruvate => NADP + Glycerate in the cytosol. D-Glycerate:NADP+ 2-oxidoreductase (EC 1.1.1.79, 1.1.1.81), no gene assigned.
- NADH + H+ + L-Aspartate4-semialdehyde => NAD + L-Homoserine in the cytosol. L-Homoserine:NAD+ oxidoreductase (EC 1.1.1.3), no gene assigned.
- ATP + L-Homoserine => ADP + O-Phospho-L-homoserine in the cytosol. ATP:L-homoserine O-phosphotransferase (EC 2.7.1.39), no gene assigned.
- H2O + O-Phospho-L-homoserine => Phosphate + H+ + L-Threonine in the cytosol. O-Phospho-L-homoserine phospho-lyase (adding water) (EC 4.2.3.1, 4.2.99.2), no gene assigned.
- NADPH + H+ + L-Aspartate4-semialdehyde => NADP + L-Homoserine in the cytosol. L-Homoserine:NADP+ oxidoreductase (EC 1.1.1.3), no gene assigned.
- 2-Oxoglutarate + phosphoserine <=> L-Glutamate + 3-Phosphonooxypyruvate in the cytosol. 3-Phosphoserine:2-oxoglutarate aminotransferase (EC 2.6.1.52), no gene assigned.
- NADH + H+ + 3-Phosphonooxypyruvate => NAD + 3-Phosphoglycerate in the cytosol. 3-Phospho-D-glycerate:NAD+ 2-oxidoreductase (EC 1.1.1.95), no gene assigned.
- L-Allothreonine => Glycine + Acetaldehyde in the cytosol. L-Allothreonine acetaldehyde-lyase (EC 4.1.2.5), no gene assigned.